One subsystem of 1787.14 (emmamglass/ProbioticsAndWomensHealth), a genome-scale metabolic model of Mycobacterium szulgai: 14 reactions and 19 genes.
The model file names no subsystems; reactions are grouped by the subsystem or pathway that their identifiers have in BiGG, VMH, KEGG or MetaCyc, so a group may be only a fragment of its pathway.
Gene identifiers with a prefix, such as mmi:MMAR_2336, appear to be sequence matches in KEGG and can belong to other species.

- CDP-glucose -> CDP-4-dehydro-6-deoxy-D-glucose + H2O in the cytosol. CDPglucose 4,6-hydro-lyase (EC 4.2.1.45), encoded by mmi:MMAR_2336 or apra:G3A50_02510.
- CDP-4-dehydro-3,6-dideoxy-D-glucose + H2O + NAD <-> NADH + H+ + CDP-4-dehydro-6-deoxy-D-glucose in the cytosol. CDP-4-dehydro-3,6-dideoxy-D-glucose:NAD+ 3-oxydoreductase (EC 1.17.1.1), encoded by afi:Acife_2067 or mmi:MMAR_2335.
- H2O + NADP + CDP-4-dehydro-3,6-dideoxy-D-glucose <-> NADPH + H+ + CDP-4-dehydro-6-deoxy-D-glucose in the cytosol. CDP-4-dehydro-3,6-dideoxy-D-glucose:NADP+ 3-oxydoreductase (EC 1.17.1.1), encoded by afi:Acife_2067 or mmi:MMAR_2335.
- Chitobiose + H2O <-> 2 N-Acetyl-beta-D-glucosamine in the cytosol. chitobiose N-acetylglucosaminohydrolase (EC 3.2.1.52), encoded by mhad:B586_01075 or pth:PTH_2281 or rbar:AWN76_000305 or bpro:PMF13cell1_00180 or rmr:Rmar_0925 or sru:SRU_0372.
- N-Acetylmannosamine 6-phosphate + H2O + Phosphoenolpyruvate -> N-Acetylneuraminate 9-phosphate + Phosphate in the cytosol. Phosphoenolpyruvate:N-Acetyl-D-Mannosamine-6-Phosphate C-(1-Carboxyvinyl)Transferase (Phosphate-Hydrolysing, 2-Carboxy-2-Oxoethyl-Forming) (EC 2.5.1.56, 2.5.1.57), encoded by psel:GM415_02085.
- 2-acetamido-3-O-[(1R)-1-carboxylatoethyl]-2-deoxy-6-O-phosphonato-beta-D-glucopyranose + H2O <-> D-Lactate + N-Acetyl-D-glucosamine 6-phosphate in the cytosol. N-Acetylmuramate 6-Phosphate Hydro-Lyase (N-Acetyl-D-Glucosamine 6-Phosphate Forming) (EC 4.2.1.126), encoded by mnv:MNVI_23850.
- N-Acetyl-D-glucosamine 6-phosphate + H2O <-> Acetate + D-Glucosamine phosphate in the cytosol. N-Acetyl-D-glucosamine-6-phosphate amidohydrolase (EC 3.5.1.25), encoded by mtu:Rv3332 or phw:G7075_16130.
- D-Glucosamine phosphate <-> D-Glucosamine1-phosphate in the cytosol. Phosphoglucosamine Mutase (EC 5.4.2.10), encoded by mkn:MKAN_20105.
- Acetyl-CoA + D-Glucosamine1-phosphate -> CoA + H+ + N-Acetyl-D-glucosamine1-phosphate in the cytosol. Glucosamine-1-Phosphate N-Acetyltransferase (EC 2.3.1.157), encoded by mkn:MKAN_08500.
- N-Acetyl-D-glucosamine1-phosphate + UTP <-> PPi + UDP-N-acetylglucosamine in the cytosol. Udp-N-Acetylglucosamine Diphosphorylase (EC 2.7.7.23), encoded by mkn:MKAN_08500.
- UDP-N-acetylglucosamine + Phosphoenolpyruvate -> UDP-N-acetylglucosamine enolpyruvate + Phosphate in the cytosol. Phosphoenolpyruvate:Udp-N-Acetyl-D-Glucosamine 1-Carboxyvinyl-Transferase (EC 2.5.1.7), encoded by mkn:MKAN_06315 or psim:KR76_13505.
- NADP + UDP-MurNAc <-> NADPH + H+ + UDP-N-acetylglucosamine enolpyruvate in the cytosol. UDP-N-acetylmuramate:NADP+ oxidoreductase (EC 1.1.1.158, 1.3.1.98), encoded by mmi:MMAR_0808.
- UDP-MurNAc + NAD <-> NADH + H+ + UDP-N-acetylglucosamine enolpyruvate in the cytosol. UDP-N-acetylmuramate:NADP+ oxidoreductase (EC 1.1.1.158, 1.3.1.98), encoded by mmi:MMAR_0808.
- UDP-N-acetylglucosamine <-> UDP-N-acetyl-D-mannosamine in the cytosol. UDP-N-acetyl-D-glucosamine 2-epimerase (EC 5.1.3.14), no gene assigned.

Genes: mmi:MMAR_2336, apra:G3A50_02510, mkn:MKAN_06315, psim:KR76_13505, afi:Acife_2067, mmi:MMAR_2335, mhad:B586_01075, pth:PTH_2281, rbar:AWN76_000305, bpro:PMF13cell1_00180, rmr:Rmar_0925, sru:SRU_0372, psel:GM415_02085, mtu:Rv3332, phw:G7075_16130, mkn:MKAN_20105, mkn:MKAN_08500, mnv:MNVI_23850, mmi:MMAR_0808

Subsystem: Amino sugar and nucleotide sugar metabolism